Cardiolipin Biosynthesis CL(a-13:0/i-13:0/i-19:0/i-22:0) (SMP0045825, PW046731)

Organism: Homo sapiens
Category: Disease

Description:
Cardiolipin (CL) is an important component of the inner mitochondrial membrane where it constitutes about 20% of the total lipid composition. It is essential for the optimal function of numerous enzymes that are involved in mitochondrial energy metabolism. (Wikipedia) Cardiolipin biosynthesis occurs mainly in the mitochondria, but there also exists an alternative synthesis route for CDP-diacylglycerol that takes place in the endoplasmic reticulum. This second route may supplement this pathway. All membrane-localized enzymes are coloured dark green in the image. First, dihydroxyacetone phosphate (or glycerone phosphate) from glycolysis is used by the cytosolic enzyme glycerol-3-phosphate dehydrogenase [NAD(+)] to synthesize sn-glycerol 3-phosphate. Second, the mitochondrial outer membrane enzyme glycerol-3-phosphate acyltransferase esterifies an acyl-group to the sn-1 position of sn-glycerol 3-phosphate to form 1-acyl-sn-glycerol 3-phosphate (lysophosphatidic acid or LPA). Third, the enzyme 1-acyl-sn-glycerol-3-phosphate acyltransferase converts LPA into phosphatidic acid (PA or 1,2-diacyl-sn-glycerol 3-phosphate) by esterifying an acyl-group to the sn-2 position of the glycerol backbone. PA is then transferred to the inner mitochondrial membrane to continue cardiolipin synthesis. Fourth, magnesium-dependent phosphatidate cytidylyltransferase catalyzes the conversion of PA into CDP-diacylglycerol. Fifth, CDP-diacylglycerol--glycerol-3-phosphate 3-phosphatidyltransferase synthesizes phosphatidylglycerophosphate (PGP). Sixth, phosphatidylglycerophosphatase and protein-tyrosine phosphatase dephosphorylates PGP to form phosphatidylglycerol (PG). Last, cardiolipin synthase catalyzes the synthesis of cardiolipin by transferring a phosphatidyl group from a second CDP-diacylglycerol to PG. It requires a divalent metal cation cofactor. Newly synthesized cardiolipins undergo remodeling, a process carried out by the enzyme tafazzin. A mutated tafazzin gene disrupts this post-synthetic remodeling and causes Barth syndrome (BTHS), an X-linked human disease (PMID: 16973164). BTHS patients seem to lack acyl specificity and consequently, many potential cardiolipin species can exist (PMID: 16226238).

Proteins:
Phosphatidate cytidylyltransferase 2 (CDS2, O95674); Cardiolipin synthase (CRLS1, Q9UJA2); CDP-diacylglycerol--glycerol-3-phosphate 3-phosphatidyltransferase, mitochondrial (PGS1, Q32NB8); Glycerol-3-phosphate acyltransferase 1, mitochondrial (GPAM, Q9HCL2); Glycerol-3-phosphate dehydrogenase [NAD(+)], cytoplasmic (GPD1, P21695); Phosphatidylglycerophosphatase and protein-tyrosine phosphatase 1 (PTPMT1, Q8WUK0); 1-acyl-sn-glycerol-3-phosphate acyltransferase epsilon (AGPAT5, Q9NUQ2)

Metabolites:
Anteisotridecanoyl-CoA; CDP-DG(a-13:0/i-13:0); CDP-DG(i-19:0/i-22:0); CL(a-13:0/i-13:0/i-19:0/i-22:0); Coenzyme A; Cytidine monophosphate; Cytidine triphosphate; Dihydroxyacetone phosphate; Glycerol 3-phosphate; Hydrogen Ion; Isotridecanoyl-CoA; LPA(a-13:0/0:0); NAD; NADH; PA(a-13:0/i-13:0); PG(a-13:0/i-13:0); PGP(a-13:0/i-13:0); Phosphate; Pyrophosphate; Water

Reactions and transport:
1. NADH + Dihydroxyacetone phosphate + Hydrogen Ion => NAD + Glycerol 3-phosphate; catalysed by Glycerol-3-phosphate dehydrogenase [NAD(+)], cytoplasmic (GPD1)
2. Anteisotridecanoyl-CoA + Glycerol 3-phosphate => Coenzyme A + LPA(a-13:0/0:0); catalysed by Glycerol-3-phosphate acyltransferase 1, mitochondrial (GPAM)
3. LPA(a-13:0/0:0) + Isotridecanoyl-CoA => Coenzyme A + PA(a-13:0/i-13:0); catalysed by 1-acyl-sn-glycerol-3-phosphate acyltransferase epsilon (AGPAT5)
4. Cytidine triphosphate + PA(a-13:0/i-13:0) => CDP-DG(a-13:0/i-13:0) + Pyrophosphate; catalysed by Phosphatidate cytidylyltransferase 2 (CDS2); EC 2.7.7.41
5. CDP-DG(a-13:0/i-13:0) + Glycerol 3-phosphate => Cytidine monophosphate + PGP(a-13:0/i-13:0); catalysed by CDP-diacylglycerol--glycerol-3-phosphate 3-phosphatidyltransferase, mitochondrial (PGS1); EC 2.7.8.5
6. PGP(a-13:0/i-13:0) + Water => PG(a-13:0/i-13:0) + Phosphate; catalysed by Phosphatidylglycerophosphatase and protein-tyrosine phosphatase 1 (PTPMT1)
7. PG(a-13:0/i-13:0) + CDP-DG(i-19:0/i-22:0) => Cytidine monophosphate + CL(a-13:0/i-13:0/i-19:0/i-22:0); catalysed by Cardiolipin synthase (CRLS1)

Linked pathways:
Glycolysis via Dihydroxyacetone phosphate

References:
PMID 16678169, PMID 21173190, PMID 22409430, PMID 18238778, PMID 16460752, PMID 24549054, PMID 7772607, PMID 14702039, PMID 17974005